Sulfur metabolism in an organism or community that the file does not name
Subsystem of 1496.3075.PATRIC.KEGGprot.bhi (csbl/cdifficile_diet_interactions), a genome-scale metabolic model of an organism or community that the file does not name. It holds 4 reactions and 6 genes.
The model file names no subsystems; reactions are grouped by the subsystem or pathway that their identifiers have in BiGG, VMH, KEGG or MetaCyc, so a group may be only a fragment of its pathway.
Gene identifiers with a prefix, such as vfi:VF_A0081, appear to be sequence matches in KEGG and can belong to other species.

1. dimethyl sulfide:menaquinone oxidoreductase (rxn16343_c), EC 1.8.5.3
   Methyl sulfide + H2O + mql7 <-> DMSO + Menaquinol  (cytosol)
   Genes: vfi:VF_A0081

2. alkanesulfonate, reduced-FMN:oxygen oxidoreductase (rxn07204_c), EC 1.14.14.5
   Alkanesulfonate + O2 + FMNH2 <-> H2O + FMN + Sulfite + RCHO  (cytosol)
   Genes: snl:BJD96_01550 or pam:PANA_1376

3. thiosulfate:cyanide sulfurtranserase (rxn01416_c), EC 2.8.1.1
   HCN + H2S2O3 <-> Thiocyanate + H+ + Sulfite  (cytosol)
   Genes: cdf:CD630_15350

4. 3'-Phospho-5'-Adenylyl Sulfate 3'-Phosphohydrolase (rxn33222_c), EC 3.1.3.7
   H2O + 3-phosphoadenylylsulfate -> Phosphate + APS  (cytosol)
   Genes: oho:Oweho_1258 or cdc:CD196_1175